Pathway: Biosynthesis of amino acids - Nitrosospira sp. NRS527
KEGG pathway niz01230
Organism: Nitrosospira sp. NRS527 (Prokaryotes > Bacteria > Betaproteobacteria > Nitrosospira)
Derived from the reference map by orthology, which does not show that the pathway is active here.
Class: Pathway map

This map presents a modular architecture of the biosynthesis pathways of twenty amino acids, which may be viewed as consisting of the core part and its extensions. The core part is the KEGG module for conversion of three-carbon compounds from glyceraldehyde-3P to pyruvate, together with the pathways around serine and glycine. This KEGG module is the most conserved one in the KEGG MODULE database and is found in almost all the completely sequenced genomes. The extensions are the pathways containing the reaction modules RM001, RM033, RM032, and RM002 for biosynthesis of branched-chain amino acids (left) and basic amino acids (bottom), and the pathways for biosynthesis of histidine and aromatic amino acids (top right). It is interesting to note that the so-called essential amino acids that cannot be synthesized in human and other organisms generally appear in these extensions. Furthermore, the bottom extension of basic amino acids appears to be most divergent containing multiple pathways for lysine biosynthesis and multiple gene sets for arginine biosynthesis.

Valine/isoleucine biosynthesis, pyruvate => valine / 2-oxobutanoate => isoleucine (module M00019, complete in this genome):
Step 1: Pyruvate => (S)-2-Acetolactate. (S)-2-Acetolactate + CO2 <=> 2 Pyruvate (R00226, EC 2.2.1.6). Catalysed by acetolactate synthase I/II/III large subunit: NNRS527_00450; acetolactate synthase I/III small subunit: NNRS527_00449.
Step 2: (S)-2-Acetolactate <=> 3-Hydroxy-3-methyl-2-oxobutanoic acid (R05071, EC 1.1.1.86). Catalysed by ketol-acid reductoisomerase: NNRS527_00448.
Step 3: 3-Hydroxy-3-methyl-2-oxobutanoic acid => (R)-2,3-Dihydroxy-3-methylbutanoate. (R)-2,3-Dihydroxy-3-methylbutanoate + NADP+ <=> 3-Hydroxy-3-methyl-2-oxobutanoic acid + NADPH + H+ (R04440, EC 1.1.1.86). Catalysed by ketol-acid reductoisomerase: NNRS527_00448.
* Alternative to steps 2-3: (S)-2-Acetolactate => (R)-2,3-Dihydroxy-3-methylbutanoate. (R)-2,3-Dihydroxy-3-methylbutanoate + NADP+ <=> (S)-2-Acetolactate + NADPH + H+ (R04439, EC 1.1.1.86). Catalysed by ketol-acid reductoisomerase: NNRS527_00448.
Step 4: (R)-2,3-Dihydroxy-3-methylbutanoate => 3-Methyl-2-oxobutanoic acid. (R)-2,3-Dihydroxy-3-methylbutanoate <=> 3-Methyl-2-oxobutanoic acid + H2O (R04441, EC 4.2.1.9). Catalysed by dihydroxy-acid dehydratase: NNRS527_00288.
Step 5: 3-Methyl-2-oxobutanoic acid <=> L-Valine. L-Valine + 2-Oxoglutarate <=> 3-Methyl-2-oxobutanoic acid + L-Glutamate (R01214, EC 2.6.1.42). Catalysed by branched-chain amino acid aminotransferase: NNRS527_01086.
Step 6: New starting compound: 2-Oxobutanoate => (S)-2-Aceto-2-hydroxybutanoate. Pyruvate + 2-Oxobutanoate <=> (S)-2-Aceto-2-hydroxybutanoate + CO2 (R08648, EC 2.2.1.6). Catalysed by acetolactate synthase I/II/III large subunit: NNRS527_00450; acetolactate synthase I/III small subunit: NNRS527_00449.
Step 7: (S)-2-Aceto-2-hydroxybutanoate <=> (R)-3-Hydroxy-3-methyl-2-oxopentanoate (R05069, EC 1.1.1.86). Catalysed by ketol-acid reductoisomerase: NNRS527_00448.
Step 8: (R)-3-Hydroxy-3-methyl-2-oxopentanoate => (R)-2,3-Dihydroxy-3-methylpentanoate. (R)-2,3-Dihydroxy-3-methylpentanoate + NADP+ <=> (R)-3-Hydroxy-3-methyl-2-oxopentanoate + NADPH + H+ (R05068, EC 1.1.1.86). Catalysed by ketol-acid reductoisomerase: NNRS527_00448.
Step 9: (R)-2,3-Dihydroxy-3-methylpentanoate => (S)-3-Methyl-2-oxopentanoic acid. (R)-2,3-Dihydroxy-3-methylpentanoate <=> (S)-3-Methyl-2-oxopentanoic acid + H2O (R05070, EC 4.2.1.9). Catalysed by dihydroxy-acid dehydratase: NNRS527_00288.
Step 10: (S)-3-Methyl-2-oxopentanoic acid <=> L-Isoleucine. L-Isoleucine + 2-Oxoglutarate <=> (S)-3-Methyl-2-oxopentanoic acid + L-Glutamate (R02199, EC 2.6.1.42). Catalysed by branched-chain amino acid aminotransferase: NNRS527_01086.

Lysine biosynthesis, succinyl-DAP pathway, aspartate => lysine (module M00016, complete in this genome):
Step 1: L-Aspartate => 4-Phospho-L-aspartate. ATP + L-Aspartate <=> ADP + 4-Phospho-L-aspartate (R00480, EC 2.7.2.4). Catalysed by aspartate kinase: NNRS527_02125.
Step 2: 4-Phospho-L-aspartate => L-Aspartate 4-semialdehyde. L-Aspartate 4-semialdehyde + Orthophosphate + NADP+ <=> 4-Phospho-L-aspartate + NADPH + H+ (R02291, EC 1.2.1.11). Catalysed by aspartate-semialdehyde dehydrogenase: NNRS527_02098.
Step 3: L-Aspartate 4-semialdehyde => (2S,4S)-4-Hydroxy-2,3,4,5-tetrahydrodipicolinate. L-Aspartate 4-semialdehyde + Pyruvate <=> (2S,4S)-4-Hydroxy-2,3,4,5-tetrahydrodipicolinate + H2O (R10147, EC 4.3.3.7). Catalysed by 4-hydroxy-tetrahydrodipicolinate synthase: NNRS527_01747.
Step 4: (2S,4S)-4-Hydroxy-2,3,4,5-tetrahydrodipicolinate => 2,3,4,5-Tetrahydrodipicolinate. 2,3,4,5-Tetrahydrodipicolinate + NAD+ + H2O <=> (2S,4S)-4-Hydroxy-2,3,4,5-tetrahydrodipicolinate + NADH + H+ (R04198, EC 1.17.1.8). Catalysed by 4-hydroxy-tetrahydrodipicolinate reductase: NNRS527_00453. Alternatively: 2,3,4,5-Tetrahydrodipicolinate + NADP+ + H2O <=> (2S,4S)-4-Hydroxy-2,3,4,5-tetrahydrodipicolinate + NADPH + H+ (R04199, EC 1.17.1.8). Catalysed by 4-hydroxy-tetrahydrodipicolinate reductase: NNRS527_00453.
Step 5: 2,3,4,5-Tetrahydrodipicolinate => N-Succinyl-2-L-amino-6-oxoheptanedioate. Succinyl-CoA + 2,3,4,5-Tetrahydrodipicolinate + H2O <=> CoA + N-Succinyl-2-L-amino-6-oxoheptanedioate (R04365, EC 2.3.1.117). Catalysed by 2,3,4,5-tetrahydropyridine-2,6-dicarboxylate N-succinyltransferase: NNRS527_02041.
Step 6: N-Succinyl-2-L-amino-6-oxoheptanedioate => N-Succinyl-LL-2,6-diaminoheptanedioate. N-Succinyl-LL-2,6-diaminoheptanedioate + 2-Oxoglutarate <=> N-Succinyl-2-L-amino-6-oxoheptanedioate + L-Glutamate (R04475, EC 2.6.1.17). Catalysed by acetylornithine/N-succinyldiaminopimelate aminotransferase: NNRS527_01067; N-succinyldiaminopimelate aminotransferase: NNRS527_02040.
Step 7: N-Succinyl-LL-2,6-diaminoheptanedioate => LL-2,6-Diaminoheptanedioate. N-Succinyl-LL-2,6-diaminoheptanedioate + H2O <=> Succinate + LL-2,6-Diaminoheptanedioate (R02734, EC 3.5.1.18). Catalysed by succinyl-diaminopimelate desuccinylase: NNRS527_02042.
Step 8: LL-2,6-Diaminoheptanedioate <=> meso-2,6-Diaminoheptanedioate (R02735, EC 5.1.1.7). Catalysed by diaminopimelate epimerase: NNRS527_00259.
Step 9: meso-2,6-Diaminoheptanedioate => L-Lysine. meso-2,6-Diaminoheptanedioate <=> L-Lysine + CO2 (R00451, EC 4.1.1.20). Catalysed by diaminopimelate decarboxylase: NNRS527_00524, NNRS527_02990.

Histidine biosynthesis, PRPP => histidine (module M00026, complete in this genome):
Step 1: 5-Phospho-alpha-D-ribose 1-diphosphate => 1-(5-Phospho-D-ribosyl)-ATP. 1-(5-Phospho-D-ribosyl)-ATP + Diphosphate <=> ATP + 5-Phospho-alpha-D-ribose 1-diphosphate (R01071, EC 2.4.2.17). Catalysed by ATP phosphoribosyltransferase: NNRS527_00841; ATP phosphoribosyltransferase regulatory subunit: NNRS527_00398.
Step 2: 1-(5-Phospho-D-ribosyl)-ATP => Phosphoribosyl-AMP. 1-(5-Phospho-D-ribosyl)-ATP + H2O <=> Phosphoribosyl-AMP + Diphosphate (R04035, EC 3.6.1.31). Catalysed by phosphoribosyl-ATP pyrophosphohydrolase: NNRS527_00833.
Step 3: Phosphoribosyl-AMP => 5-(5-Phospho-D-ribosylaminoformimino)-1-(5-phosphoribosyl)-imidazole-4-carboxamide. Phosphoribosyl-AMP + H2O <=> 5-(5-Phospho-D-ribosylaminoformimino)-1-(5-phosphoribosyl)-imidazole-4-carboxamide (R04037, EC 3.5.4.19). Catalysed by phosphoribosyl-AMP cyclohydrolase: NNRS527_00834.
Step 4: 5-(5-Phospho-D-ribosylaminoformimino)-1-(5-phosphoribosyl)-imidazole-4-carboxamide <=> N-(5'-Phospho-D-1'-ribulosylformimino)-5-amino-1-(5''-phospho-D-ribosyl)-4-imidazolecarboxamide (R04640, EC 5.3.1.16). Catalysed by phosphoribosylformimino-5-aminoimidazole carboxamide ribotide isomerase: NNRS527_00836.
Step 5: N-(5'-Phospho-D-1'-ribulosylformimino)-5-amino-1-(5''-phospho-D-ribosyl)-4-imidazolecarboxamide => D-erythro-1-(Imidazol-4-yl)glycerol 3-phosphate. N-(5'-Phospho-D-1'-ribulosylformimino)-5-amino-1-(5''-phospho-D-ribosyl)-4-imidazolecarboxamide + L-Glutamine <=> D-erythro-1-(Imidazol-4-yl)glycerol 3-phosphate + 1-(5'-Phosphoribosyl)-5-amino-4-imidazolecarboxamide + L-Glutamate (R04558, EC 4.3.2.10). Catalysed by imidazole glycerol-phosphate synthase subunit HisF: NNRS527_00835; imidazole glycerol-phosphate synthase subunit HisH: NNRS527_00837.
Step 6: D-erythro-1-(Imidazol-4-yl)glycerol 3-phosphate => 3-(Imidazol-4-yl)-2-oxopropyl phosphate. D-erythro-1-(Imidazol-4-yl)glycerol 3-phosphate <=> 3-(Imidazol-4-yl)-2-oxopropyl phosphate + H2O (R03457, EC 4.2.1.19). Catalysed by imidazoleglycerol-phosphate dehydratase: NNRS527_00838.
Step 7: 3-(Imidazol-4-yl)-2-oxopropyl phosphate => L-Histidinol phosphate. L-Histidinol phosphate + 2-Oxoglutarate <=> 3-(Imidazol-4-yl)-2-oxopropyl phosphate + L-Glutamate (R03243, EC 2.6.1.9). Catalysed by histidinol-phosphate aminotransferase: NNRS527_00839, NNRS527_02353.
Step 8: L-Histidinol phosphate => L-Histidinol. L-Histidinol phosphate + H2O <=> L-Histidinol + Orthophosphate (R03013, EC 3.1.3.15). Catalysed by histidinol-phosphatase: NNRS527_02900.
Step 9: L-Histidinol => L-Histidinal. L-Histidinol + NAD+ <=> L-Histidinal + NADH + H+ (R03012, EC 1.1.1.23). Catalysed by histidinol dehydrogenase: NNRS527_00840.
Step 10: L-Histidinal => L-Histidine. L-Histidinal + H2O + NAD+ <=> L-Histidine + NADH + H+ (R01163, EC 1.1.1.23). Catalysed by histidinol dehydrogenase: NNRS527_00840.

Shikimate pathway, phosphoenolpyruvate + erythrose-4P => chorismate (module M00022, complete in this genome):
Step 1: Phosphoenolpyruvate + D-Erythrose 4-phosphate => 2-Dehydro-3-deoxy-D-arabino-heptonate 7-phosphate. Phosphoenolpyruvate + D-Erythrose 4-phosphate + H2O <=> 2-Dehydro-3-deoxy-D-arabino-heptonate 7-phosphate + Orthophosphate (R01826, EC 2.5.1.54). Catalysed by 3-deoxy-7-phosphoheptulonate synthase: NNRS527_00052, NNRS527_02354.
Step 2: 2-Dehydro-3-deoxy-D-arabino-heptonate 7-phosphate => 3-Dehydroquinate. 2-Dehydro-3-deoxy-D-arabino-heptonate 7-phosphate <=> 3-Dehydroquinate + Orthophosphate (R03083, EC 4.2.3.4). Catalysed by 3-dehydroquinate synthase: NNRS527_00709.
Step 3: 3-Dehydroquinate => 3-Dehydroshikimate. 3-Dehydroquinate <=> 3-Dehydroshikimate + H2O (R03084, EC 4.2.1.10). Catalysed by 3-dehydroquinate dehydratase II: NNRS527_03085.
Step 4: 3-Dehydroshikimate => Shikimate. Shikimate + NADP+ <=> 3-Dehydroshikimate + NADPH + H+ (R02413, EC 1.1.1.25). Catalysed by shikimate dehydrogenase: NNRS527_00521.
Step 5: Shikimate => Shikimate 3-phosphate. ATP + Shikimate <=> ADP + Shikimate 3-phosphate (R02412, EC 2.7.1.71). Catalysed by shikimate kinase: NNRS527_00658.
Step 6: Shikimate 3-phosphate => 5-O-(1-Carboxyvinyl)-3-phosphoshikimate. Phosphoenolpyruvate + Shikimate 3-phosphate <=> Orthophosphate + 5-O-(1-Carboxyvinyl)-3-phosphoshikimate (R03460, EC 2.5.1.19). Catalysed by 3-phosphoshikimate 1-carboxyvinyltransferase: NNRS527_02218.
Step 7: 5-O-(1-Carboxyvinyl)-3-phosphoshikimate => Chorismate. 5-O-(1-Carboxyvinyl)-3-phosphoshikimate <=> Chorismate + Orthophosphate (R01714, EC 4.2.3.5). Catalysed by chorismate synthase: NNRS527_02143.

Tryptophan biosynthesis, chorismate => tryptophan (module M00023, complete in this genome):
Step 1: Chorismate => Anthranilate. Chorismate + Ammonia <=> Anthranilate + Pyruvate + H2O (R00985, EC 4.1.3.27). Catalysed by anthranilate synthase component I: NNRS527_02528; anthranilate synthase component II: NNRS527_00235. Alternatively: Chorismate + L-Glutamine <=> Anthranilate + Pyruvate + L-Glutamate (R00986, EC 4.1.3.27). Catalysed by anthranilate synthase component I: NNRS527_02528; anthranilate synthase component II: NNRS527_00235.
Step 2: Anthranilate => N-(5-Phospho-D-ribosyl)anthranilate. N-(5-Phospho-D-ribosyl)anthranilate + Diphosphate <=> Anthranilate + 5-Phospho-alpha-D-ribose 1-diphosphate (R01073, EC 2.4.2.18). Catalysed by anthranilate phosphoribosyltransferase: NNRS527_00236.
Step 3: N-(5-Phospho-D-ribosyl)anthranilate <=> 1-(2-Carboxyphenylamino)-1-deoxy-D-ribulose 5-phosphate (R03509, EC 5.3.1.24). Catalysed by phosphoribosylanthranilate isomerase: NNRS527_02095.
Step 4: 1-(2-Carboxyphenylamino)-1-deoxy-D-ribulose 5-phosphate => Indoleglycerol phosphate. 1-(2-Carboxyphenylamino)-1-deoxy-D-ribulose 5-phosphate <=> Indoleglycerol phosphate + CO2 + H2O (R03508, EC 4.1.1.48). Catalysed by indole-3-glycerol phosphate synthase: NNRS527_00237.
Step 5: Indoleglycerol phosphate => L-Tryptophan. L-Serine + Indoleglycerol phosphate <=> L-Tryptophan + D-Glyceraldehyde 3-phosphate + H2O (R02722, EC 4.2.1.20). Catalysed by tryptophan synthase alpha chain: NNRS527_02093; tryptophan synthase beta chain: NNRS527_02094.

Glycolysis, core module involving three-carbon compounds (module M00002, complete in this genome):
Step 1: Glycerone phosphate <=> D-Glyceraldehyde 3-phosphate. D-Glyceraldehyde 3-phosphate <=> Glycerone phosphate (R01015, EC 5.3.1.1). Catalysed by triosephosphate isomerase (TIM): NNRS527_01116.
Step 2: D-Glyceraldehyde 3-phosphate <=> 3-Phospho-D-glyceroyl phosphate. D-Glyceraldehyde 3-phosphate + Orthophosphate + NAD+ <=> 3-Phospho-D-glyceroyl phosphate + NADH + H+ (R01061, EC 1.2.1.12). Catalysed by glyceraldehyde 3-phosphate dehydrogenase (phosphorylating): NNRS527_00338.
Step 3: 3-Phospho-D-glyceroyl phosphate <=> 3-Phospho-D-glycerate. ATP + 3-Phospho-D-glycerate <=> ADP + 3-Phospho-D-glyceroyl phosphate (R01512, EC 2.7.2.3). Catalysed by phosphoglycerate kinase: NNRS527_00337.
Step 4: 3-Phospho-D-glycerate <=> 2-Phospho-D-glycerate. 2-Phospho-D-glycerate <=> 3-Phospho-D-glycerate (R01518, EC 5.4.2.11). Catalysed by 2,3-bisphosphoglycerate-dependent phosphoglycerate mutase: NNRS527_00374, NNRS527_01152.
Step 5: 2-Phospho-D-glycerate <=> Phosphoenolpyruvate. 2-Phospho-D-glycerate <=> Phosphoenolpyruvate + H2O (R00658, EC 4.2.1.11). Catalysed by enolase 1/2/3: NNRS527_01272.
Step 6: Phosphoenolpyruvate => Pyruvate. ATP + Pyruvate <=> ADP + Phosphoenolpyruvate (R00200, EC 2.7.1.40). Catalysed by pyruvate kinase: NNRS527_00336, NNRS527_01630.

Threonine biosynthesis, aspartate => homoserine => threonine (module M00018, complete in this genome):
Step 1: L-Aspartate => 4-Phospho-L-aspartate. Reaction R00480 (NNRS527_02125), as in step 1 of module M00016.
Step 2: 4-Phospho-L-aspartate => L-Aspartate 4-semialdehyde. Reaction R02291 (NNRS527_02098), as in step 2 of module M00016.
Step 3: L-Aspartate 4-semialdehyde => L-Homoserine. L-Homoserine + NAD+ <=> L-Aspartate 4-semialdehyde + NADH + H+ (R01773, EC 1.1.1.3). Catalysed by homoserine dehydrogenase: NNRS527_01773. Alternatively: L-Homoserine + NADP+ <=> L-Aspartate 4-semialdehyde + NADPH + H+ (R01775, EC 1.1.1.3). Catalysed by homoserine dehydrogenase: NNRS527_01773.
Step 4: L-Homoserine => O-Phospho-L-homoserine. ATP + L-Homoserine <=> ADP + O-Phospho-L-homoserine (R01771, EC 2.7.1.39). Catalysed by homoserine kinase type II: NNRS527_00559.
Step 5: O-Phospho-L-homoserine => L-Threonine. O-Phospho-L-homoserine + H2O <=> L-Threonine + Orthophosphate (R01466, EC 4.2.3.1). Catalysed by threonine synthase: NNRS527_01772.

Ornithine biosynthesis, glutamate => ornithine (module M00028, complete in this genome):
Step 1: L-Glutamate => N-Acetyl-L-glutamate. Acetyl-CoA + L-Glutamate <=> CoA + N-Acetyl-L-glutamate (R00259, EC 2.3.1.1). Catalysed by glutamate N-acetyltransferase / amino-acid N-acetyltransferase: NNRS527_01049; amino-acid N-acetyltransferase: NNRS527_00331.
Step 2: N-Acetyl-L-glutamate => N-Acetyl-L-glutamate 5-phosphate. ATP + N-Acetyl-L-glutamate <=> ADP + N-Acetyl-L-glutamate 5-phosphate (R02649, EC 2.7.2.8). Catalysed by acetylglutamate kinase: NNRS527_01142.
Step 3: N-Acetyl-L-glutamate 5-phosphate => N-Acetyl-L-glutamate 5-semialdehyde. N-Acetyl-L-glutamate 5-semialdehyde + Orthophosphate + NADP+ <=> N-Acetyl-L-glutamate 5-phosphate + NADPH + H+ (R03443, EC 1.2.1.38). Catalysed by N-acetyl-gamma-glutamyl-phosphate reductase: NNRS527_00546.
Step 4: N-Acetyl-L-glutamate 5-semialdehyde => N-Acetylornithine. N-Acetylornithine + 2-Oxoglutarate <=> N-Acetyl-L-glutamate 5-semialdehyde + L-Glutamate (R02283, EC 2.6.1.11). Catalysed by acetylornithine/N-succinyldiaminopimelate aminotransferase: NNRS527_01067.
Step 5: N-Acetylornithine => L-Ornithine. N-Acetylornithine + L-Glutamate <=> L-Ornithine + N-Acetyl-L-glutamate (R02282, EC 2.3.1.35). Catalysed by glutamate N-acetyltransferase / amino-acid N-acetyltransferase: NNRS527_01049.

Pentose phosphate pathway, non-oxidative phase, fructose-6P => ribose-5P (module M00007, complete in this genome):
Step 1: D-Fructose 6-phosphate + D-Glyceraldehyde 3-phosphate <=> D-Erythrose 4-phosphate + D-Xylulose 5-phosphate (R01067, EC 2.2.1.1). Catalysed by transketolase: NNRS527_00339, NNRS527_01643.
Step 2: D-Erythrose 4-phosphate + D-Fructose 6-phosphate <=> Sedoheptulose 7-phosphate + D-Glyceraldehyde 3-phosphate. Sedoheptulose 7-phosphate + D-Glyceraldehyde 3-phosphate <=> D-Erythrose 4-phosphate + D-Fructose 6-phosphate (R08575, EC 2.2.1.2). Catalysed by transaldolase: NNRS527_01885.
Step 3: Sedoheptulose 7-phosphate + D-Glyceraldehyde 3-phosphate <=> D-Ribose 5-phosphate + D-Xylulose 5-phosphate (R01641, EC 2.2.1.1). Catalysed by transketolase: NNRS527_00339, NNRS527_01643.
Step 4: D-Xylulose 5-phosphate <=> D-Ribulose 5-phosphate. D-Ribulose 5-phosphate <=> D-Xylulose 5-phosphate (R01529, EC 5.1.3.1). Catalysed by ribulose-phosphate 3-epimerase: NNRS527_02530.
Step 5: D-Ribulose 5-phosphate <=> D-Ribose 5-phosphate. D-Ribose 5-phosphate <=> D-Ribulose 5-phosphate (R01056, EC 5.3.1.6). Catalysed by ribose 5-phosphate isomerase A: NNRS527_00391.

Serine biosynthesis, glycerate-3P => serine (module M00020, complete in this genome):
Step 1: 3-Phospho-D-glycerate <=> 3-Phosphonooxypyruvate. 3-Phospho-D-glycerate + NAD+ <=> 3-Phosphonooxypyruvate + NADH + H+ (R01513, EC 1.1.1.95). Catalysed by D-3-phosphoglycerate dehydrogenase / 2-oxoglutarate reductase: NNRS527_00382, NNRS527_02351.
Step 2: 3-Phosphonooxypyruvate <=> O-Phospho-L-serine. O-Phospho-L-serine + 2-Oxoglutarate <=> 3-Phosphonooxypyruvate + L-Glutamate (R04173, EC 2.6.1.52). Catalysed by phosphoserine aminotransferase: NNRS527_02350.
Step 3: O-Phospho-L-serine => L-Serine. O-Phospho-L-serine + H2O <=> L-Serine + Orthophosphate (R00582, EC 3.1.3.3). Catalysed by phosphoserine phosphatase: NNRS527_00632.

Citrate cycle, first carbon oxidation, oxaloacetate => 2-oxoglutarate (module M00010, complete in this genome):
Step 1: Oxaloacetate + Acetyl-CoA => Citrate. Citrate + CoA <=> Acetyl-CoA + H2O + Oxaloacetate (R00351, EC 2.3.3.1, 2.3.3.5). Catalysed by citrate synthase: NNRS527_00845; 2-methylcitrate synthase: NNRS527_00855.
Step 2: Citrate => Isocitrate. Citrate <=> cis-Aconitate + H2O (R01325, EC 4.2.1.3). Catalysed by aconitate hydratase A / 2-methylisocitrate dehydratase: NNRS527_00861, NNRS527_01398. Then: Isocitrate <=> cis-Aconitate + H2O (R01900, EC 4.2.1.3). Catalysed by aconitate hydratase A / 2-methylisocitrate dehydratase: NNRS527_00861, NNRS527_01398. Alternatively: Citrate <=> Isocitrate (R01324, EC 4.2.1.3). Catalysed by aconitate hydratase A / 2-methylisocitrate dehydratase: NNRS527_00861, NNRS527_01398.
Step 3: Isocitrate => 2-Oxoglutarate. Isocitrate + NADP+ <=> Oxalosuccinate + NADPH + H+ (R01899, EC 1.1.1.42). Catalysed by isocitrate dehydrogenase: NNRS527_02399. Then: Oxalosuccinate <=> 2-Oxoglutarate + CO2 (R00268, EC 1.1.1.42). Catalysed by isocitrate dehydrogenase: NNRS527_02399. Alternatively: Isocitrate + NADP+ <=> 2-Oxoglutarate + CO2 + NADPH + H+ (R00267, EC 1.1.1.42). Catalysed by isocitrate dehydrogenase: NNRS527_02399.

Proline biosynthesis, glutamate => proline (module M00015, complete in this genome):
Step 1: L-Glutamate => L-Glutamyl 5-phosphate. ATP + L-Glutamate <=> ADP + L-Glutamyl 5-phosphate (R00239, EC 2.7.2.11). Catalysed by glutamate 5-kinase: NNRS527_02032.
Step 2: L-Glutamyl 5-phosphate => L-Glutamate 5-semialdehyde. L-Glutamate 5-semialdehyde + Orthophosphate + NADP+ <=> L-Glutamyl 5-phosphate + NADPH + H+ (R03313, EC 1.2.1.41). Catalysed by glutamate-5-semialdehyde dehydrogenase: NNRS527_00501.
Step 3: L-Glutamate 5-semialdehyde => (S)-1-Pyrroline-5-carboxylate. L-Glutamate 5-semialdehyde <=> (S)-1-Pyrroline-5-carboxylate + H2O (R03314). Non-enzymatic.
Step 4: (S)-1-Pyrroline-5-carboxylate => L-Proline. L-Proline + NADP+ <=> (S)-1-Pyrroline-5-carboxylate + NADPH + H+ (R01251, EC 1.5.1.2). Catalysed by pyrroline-5-carboxylate reductase: NNRS527_00576.

Arginine biosynthesis, ornithine => arginine (module M00844, complete in this genome):
Step 1: Carbamoyl phosphate + L-Ornithine => L-Citrulline. Carbamoyl phosphate + L-Ornithine <=> Orthophosphate + L-Citrulline (R01398, EC 2.1.3.3). Catalysed by ornithine carbamoyltransferase: NNRS527_01068.
Step 2: L-Citrulline + L-Aspartate => N-(L-Arginino)succinate. ATP + L-Citrulline + L-Aspartate <=> AMP + Diphosphate + N-(L-Arginino)succinate (R01954, EC 6.3.4.5). Catalysed by argininosuccinate synthase: NNRS527_01069.
Step 3: N-(L-Arginino)succinate => L-Arginine + Fumarate. N-(L-Arginino)succinate <=> Fumarate + L-Arginine (R01086, EC 4.3.2.1). Catalysed by argininosuccinate lyase: NNRS527_02505.

Cysteine biosynthesis, serine => cysteine (module M00021, complete in this genome):
Step 1: L-Serine => O-Acetyl-L-serine. L-Serine + Acetyl-CoA <=> O-Acetyl-L-serine + CoA (R00586, EC 2.3.1.30). Catalysed by serine O-acetyltransferase: NNRS527_02220.
Step 2: O-Acetyl-L-serine + Hydrogen sulfide => L-Cysteine. O-Acetyl-L-serine + Hydrogen sulfide <=> L-Cysteine + Acetate (R00897, EC 2.5.1.47). Catalysed by cysteine synthase: NNRS527_02219.

Methionine biosynthesis, aspartate => homoserine => methionine (module M00017, partly present):
Step 1: L-Aspartate => 4-Phospho-L-aspartate. Reaction R00480 (NNRS527_02125), as in step 1 of module M00016.
Step 2: 4-Phospho-L-aspartate => L-Aspartate 4-semialdehyde. Reaction R02291 (NNRS527_02098), as in step 2 of module M00016.
Step 3: L-Aspartate 4-semialdehyde => L-Homoserine. Reaction R01773 (NNRS527_01773), as in step 3 of module M00018. Alternatively: Reaction R01775 (NNRS527_01773), as in step 3 of module M00018.
Step 4: L-Homoserine => O-Succinyl-L-homoserine. Succinyl-CoA + L-Homoserine <=> CoA + O-Succinyl-L-homoserine (R01777, EC 2.3.1.46). Catalysed by homoserine O-acetyltransferase/O-succinyltransferase: NNRS527_00194.
Step 5: O-Succinyl-L-homoserine => L-Cystathionine. Reaction R03260. No gene is listed for this step.
Step 6: From the product of step 3: L-Homoserine => O-Phospho-L-homoserine. Reaction R01771 (NNRS527_00559), as in step 4 of module M00018.
Step 7: O-Phospho-L-homoserine => L-Cystathionine. Reaction R13363. No gene is listed for this step.
Step 8: L-Cystathionine => L-Homocysteine. L-Cystathionine + H2O <=> L-Homocysteine + Ammonia + Pyruvate (R01286, EC 4.4.1.13). Catalysed by cysteine-S-conjugate beta-lyase: NNRS527_02414.
Step 9: L-Homocysteine => L-Methionine. 5-Methyltetrahydrofolate + L-Homocysteine <=> Tetrahydrofolate + L-Methionine (R00946, EC 2.1.1.13). Catalysed by 5-methyltetrahydrofolate--homocysteine methyltransferase: NNRS527_00085. Alternatively: 5-Methyltetrahydropteroyltri-L-glutamate + L-Homocysteine <=> Tetrahydropteroyltri-L-glutamate + L-Methionine (R04405, EC 2.1.1.14). Catalysed by 5-methyltetrahydropteroyltriglutamate--homocysteine methyltransferase: NNRS527_02940.

Tyrosine biosynthesis, chorismate => HPP => tyrosine (module M00025, partly present):
Step 1: Chorismate <=> Prephenate (R01715, EC 5.4.99.5). Catalysed by chorismate mutase / prephenate dehydratase: NNRS527_02352.
Step 2: Prephenate => 3-(4-Hydroxyphenyl)pyruvate. Prephenate + NAD+ <=> 3-(4-Hydroxyphenyl)pyruvate + CO2 + NADH + H+ (R01728, EC 1.3.1.12). Catalysed by prephenate dehydrogenase: NNRS527_02355.
Step 3: 3-(4-Hydroxyphenyl)pyruvate => L-Tyrosine. L-Tyrosine + 2-Oxoglutarate <=> 3-(4-Hydroxyphenyl)pyruvate + L-Glutamate (R00734, EC 2.6.1.1, 2.6.1.9). Catalysed by aspartate aminotransferase: NNRS527_01425; histidinol-phosphate aminotransferase: NNRS527_00839, NNRS527_02353.

Isoleucine biosynthesis, pyruvate => 2-oxobutanoate (module M00535, partly present):
Step 1: Pyruvate => (R)-2-Methylmalate. Reaction R07399. No gene is listed for this step.
Step 2: (R)-2-Methylmalate => 2-Methylmaleate. (R)-2-Methylmalate <=> 2-Methylmaleate + H2O (R03896, EC 4.2.1.35). Catalysed by 3-isopropylmalate/(R)-2-methylmalate dehydratase large subunit: NNRS527_02102; 3-isopropylmalate/(R)-2-methylmalate dehydratase small subunit: NNRS527_02100.
Step 3: 2-Methylmaleate => D-erythro-3-Methylmalate. 2-Methylmaleate + H2O <=> D-erythro-3-Methylmalate (R03898, EC 4.2.1.35). Catalysed by 3-isopropylmalate/(R)-2-methylmalate dehydratase large subunit: NNRS527_02102; 3-isopropylmalate/(R)-2-methylmalate dehydratase small subunit: NNRS527_02100.
Step 4: D-erythro-3-Methylmalate => 2-Oxobutanoate. 2-Oxobutanoate + CO2 + NADH + H+ <=> D-erythro-3-Methylmalate + NAD+ (R00994, EC 1.1.1.85). Catalysed by 3-isopropylmalate dehydrogenase: NNRS527_02099.

Formaldehyde assimilation, ribulose monophosphate pathway (module M00345, partly present):
Step 1: D-Ribulose 5-phosphate + Formaldehyde <=> D-arabino-Hex-3-ulose 6-phosphate. Reaction R05338. No gene is listed for this step.
Step 2: D-arabino-Hex-3-ulose 6-phosphate <=> D-Fructose 6-phosphate. Reaction R05339. No gene is listed for this step.
Step 3: D-Fructose 6-phosphate <=> D-Fructose 1,6-bisphosphate. ATP + D-Fructose 6-phosphate <=> ADP + D-Fructose 1,6-bisphosphate (R00756, EC 2.7.1.11). Catalysed by ATP-dependent phosphofructokinase / diphosphate-dependent phosphofructokinase: NNRS527_00757.
Step 4: D-Fructose 1,6-bisphosphate <=> D-Glyceraldehyde 3-phosphate. D-Fructose 1,6-bisphosphate <=> Glycerone phosphate + D-Glyceraldehyde 3-phosphate (R01068, EC 4.1.2.13). Catalysed by fructose-bisphosphate aldolase, class I: NNRS527_01785; fructose-bisphosphate aldolase, class II: NNRS527_00335.

Further reactions:
* L-Threonine => 2-Oxobutanoate. L-Threonine <=> 2-Oxobutanoate + Ammonia (R00996, EC 4.3.1.19). Catalysed by threonine dehydratase: NNRS527_00392; L-serine/L-threonine ammonia-lyase: NNRS527_00426.
* L-Methionine => S-Adenosyl-L-methionine. Orthophosphate + Diphosphate + S-Adenosyl-L-methionine <=> ATP + L-Methionine + H2O (R00177, EC 2.5.1.6). Catalysed by S-adenosylmethionine synthetase: NNRS527_00261.
* Prephenate => Phenylpyruvate. Prephenate <=> Phenylpyruvate + H2O + CO2 (R01373, EC 4.2.1.51). Catalysed by chorismate mutase / prephenate dehydratase: NNRS527_02352.
* Phenylpyruvate => L-Phenylalanine. L-Phenylalanine + 2-Oxoglutarate <=> Phenylpyruvate + L-Glutamate (R00694, EC 2.6.1.1, 2.6.1.9). Catalysed by aspartate aminotransferase: NNRS527_01425; histidinol-phosphate aminotransferase: NNRS527_00839, NNRS527_02353.
* L-Arogenate => L-Phenylalanine. L-Arogenate <=> L-Phenylalanine + H2O + CO2 (R00691, EC 4.2.1.51). Catalysed by chorismate mutase / prephenate dehydratase: NNRS527_02352.
* D-Ribose 5-phosphate => 5-Phospho-alpha-D-ribose 1-diphosphate. ATP + D-Ribose 5-phosphate <=> AMP + 5-Phospho-alpha-D-ribose 1-diphosphate (R01049, EC 2.7.6.1). Catalysed by ribose-phosphate pyrophosphokinase: NNRS527_00585.
* 3-Methyl-2-oxobutanoic acid => alpha-Isopropylmalate. alpha-Isopropylmalate + CoA <=> Acetyl-CoA + 3-Methyl-2-oxobutanoic acid + H2O (R01213, EC 2.3.3.13). Catalysed by 2-isopropylmalate synthase: NNRS527_00410.
* alpha-Isopropylmalate => (2R,3S)-3-Isopropylmalate. (2R,3S)-3-Isopropylmalate <=> alpha-Isopropylmalate (R10170, EC 4.2.1.33). Catalysed by 3-isopropylmalate/(R)-2-methylmalate dehydratase large subunit: NNRS527_02102; 3-isopropylmalate/(R)-2-methylmalate dehydratase small subunit: NNRS527_02100.
* (2R,3S)-3-Isopropylmalate => 4-Methyl-2-oxopentanoate. (2R,3S)-3-Isopropylmalate + NAD+ <=> 4-Methyl-2-oxopentanoate + CO2 + NADH + H+ (R10052, EC 1.1.1.85). Catalysed by 3-isopropylmalate dehydrogenase: NNRS527_02099.
* L-Aspartate <=> Oxaloacetate. L-Aspartate + 2-Oxoglutarate <=> Oxaloacetate + L-Glutamate (R00355, EC 2.6.1.1). Catalysed by aspartate aminotransferase: NNRS527_01425.
* L-Aspartate => L-Asparagine. ATP + L-Aspartate + L-Glutamine + H2O <=> AMP + Diphosphate + L-Asparagine + L-Glutamate (R00578, EC 6.3.5.4). Catalysed by asparagine synthase (glutamine-hydrolysing): NNRS527_02742, NNRS527_02989.
* L-Glutamate => L-Glutamine. ATP + L-Glutamate + Ammonia <=> ADP + Orthophosphate + L-Glutamine (R00253, EC 6.3.1.2). Catalysed by glutamine synthetase: NNRS527_02454.
* Glycine <=> L-Serine. 5,10-Methylenetetrahydrofolate + Glycine + H2O <=> Tetrahydrofolate + L-Serine (R00945, EC 2.1.2.1). Catalysed by glycine hydroxymethyltransferase: NNRS527_00004.
* L-Serine => Pyruvate. L-Serine <=> Pyruvate + Ammonia (R00220, EC 4.3.1.17, 4.3.1.19). Catalysed by threonine dehydratase: NNRS527_00392; L-serine/L-threonine ammonia-lyase: NNRS527_00426.
* 2-Oxoglutarate <=> L-Glutamate. L-Alanine + 2-Oxoglutarate <=> Pyruvate + L-Glutamate (R00258, EC 2.6.1.2). Catalysed by alanine-synthesizing transaminase: NNRS527_01774.
* (S)-1-Pyrroline-5-carboxylate => L-Proline. L-Proline + NAD+ <=> (S)-1-Pyrroline-5-carboxylate + NADH + H+ (R01248, EC 1.5.1.2). Catalysed by pyrroline-5-carboxylate reductase: NNRS527_00576.
* O-Phospho-L-serine => L-Cysteine. O-Phospho-L-serine + Hydrogen sulfide <=> L-Cysteine + Orthophosphate (R07274, EC 2.5.1.47). Catalysed by cysteine synthase: NNRS527_02219.
* O-Acetyl-L-serine => S-Sulfo-L-cysteine. O-Acetyl-L-serine + Thiosulfate <=> S-Sulfo-L-cysteine + Acetate (R03132, EC 2.5.1.144). Catalysed by S-sulfo-L-cysteine synthase (O-acetyl-L-serine-dependent): NNRS527_02374.
* L-Histidinol => L-Histidine. L-Histidinol + 2 NAD+ + H2O <=> L-Histidine + 2 NADH + 2 H+ (R01158, EC 1.1.1.23). Catalysed by histidinol dehydrogenase: NNRS527_00840.
* L-Leucine <=> 4-Methyl-2-oxopentanoate. L-Leucine + 2-Oxoglutarate <=> 4-Methyl-2-oxopentanoate + L-Glutamate (R01090, EC 2.6.1.42). Catalysed by branched-chain amino acid aminotransferase: NNRS527_01086.

Modules complete in this genome:
* Valine/isoleucine biosynthesis, pyruvate => valine / 2-oxobutanoate => isoleucine (M00019)
* Serine biosynthesis, glycerate-3P => serine (M00020)
* Cysteine biosynthesis, serine => cysteine (M00021)
* Shikimate pathway, phosphoenolpyruvate + erythrose-4P => chorismate (M00022)
* Tryptophan biosynthesis, chorismate => tryptophan (M00023)
* Histidine biosynthesis, PRPP => histidine (M00026)
* Ornithine biosynthesis, glutamate => ornithine (M00028)
* Citrate cycle, first carbon oxidation, oxaloacetate => 2-oxoglutarate (M00010)
* Glycolysis, core module involving three-carbon compounds (M00002)
* PRPP biosynthesis, ribose-5P => PRPP (M00005)
* Pentose phosphate pathway, non-oxidative phase, fructose-6P => ribose-5P (M00007)
* Proline biosynthesis, glutamate => proline (M00015)
* Lysine biosynthesis, succinyl-DAP pathway, aspartate => lysine (M00016)
* Threonine biosynthesis, aspartate => homoserine => threonine (M00018)
* Isoleucine biosynthesis, threonine => 2-oxobutanoate => isoleucine (M00570)
* Leucine biosynthesis, 2-oxoisovalerate => 2-oxoisocaproate (M00432)
* Arginine biosynthesis, ornithine => arginine (M00844)
